Lipopolysaccharide biosynthesis in Bifidobacterium animalis subsp. lactis (strain V9)
Subsystem of Path2Models BMID000000140415, a genome-scale metabolic model of Bifidobacterium animalis subsp. lactis (strain V9). It holds 1 reaction and 1 gene.
The model assigns no subsystems; reactions are grouped by the KEGG pathway of their KEGG reaction, so a group may be only a fragment of its pathway. Arrows are two-way because the pipeline did not curate directions.

- (KDO)2-(lauroyl)-lipid IVA + holo-[acyl-carrier protein] <-> a dodecanoyl-[acp] + (KDO)2-lipid IVA in the intracellular. R05146 (EC 2.3.1.-), encoded by BalV_0796.